One subsystem of BiGGr 1038927_40, a genome-scale metabolic model of Escherichia coli O104:H4 (genome 1038927.40): 22 reactions and 23 genes.
The model file names no subsystems; reactions are grouped by the subsystem or pathway that their identifiers have in BiGG, VMH, KEGG or MetaCyc, so a group may be only a fragment of its pathway.

reaction | equation | compartment | EC | gene rule | PMID
Tetraacyldisaccharide 4'kinase | ATP(4-) + 2,3,2',3'-tetrakis(3-hydroxytetradecanoyl)-alpha-D-glucosaminyl-1,6-beta-D-glucosamine 1-phosphate(2-) -> ADP(3-) + hydron + lipid IVA(4-) | cytosol | 2.7.1.130 | IBJIGOLK_04823 | -
D-glycero-D-manno-hepose 1-phosphate adenyltransferase | ATP(4-) + D-glycero-beta-D-manno-heptose 1-phosphate(2-) + hydron -> ADP-D-glycero-beta-D-manno-heptose(2-) + diphosphate(3-) | cytosol | 2.7.7.70 | IBJIGOLK_02335 | -
ADP-D-glycero-D-manno-heptose epimerase | ADP-D-glycero-beta-D-manno-heptose(2-) -> ADP-L-glycero-beta-D-manno-heptose(2-) | cytosol | 5.1.3.20 | IBJIGOLK_02931 | -
heptosyltransferase I (LPS core synthesis) | ADP-L-glycero-beta-D-manno-heptose(2-) + (Kdo)2-lipid A(6-) (E. coli) -> ADP(3-) + hydron + heptosyl-(KDO)2-lipid A(6-) | cytosol | 2.4 | IBJIGOLK_02933 | -
3-deoxy-D-manno-octulosonic acid transferase | CMP-3-deoxy-beta-D-manno-octulosonate(2-) + lipid IVA(4-) -> cytidine 5'-monophosphate(2-) + hydron + (KDO)-lipid IVA(5-) | cytosol | 2.4.99.12 | IBJIGOLK_02942 | -
3-deoxy-D-manno-octulosonic acid transferase | CMP-3-deoxy-beta-D-manno-octulosonate(2-) + (KDO)-lipid IVA(5-) -> cytidine 5'-monophosphate(2-) + hydron + (KDO)2-lipid IVA(6-) | cytosol | 2.4.99.13 | IBJIGOLK_02942 | -
sedoheptulose 7-phosphate isomerase | sedoheptulose 7-phosphate(2-) -> D-glycero-D-manno-heptose 7-phosphate(2-) | cytosol | 5.3.1.28 | IBJIGOLK_04097 | -
D-glycero-D-manno-heptose 7-phosphate kinase | ATP(4-) + D-glycero-D-manno-heptose 7-phosphate(2-) -> ADP(3-) + D-glycero-beta-D-manno-heptose 1,7-bisphosphate(4-) + hydron | cytosol | - | IBJIGOLK_02335 | -
D-glycero-D-manno-heptose 1,7-bisphosphate phosphatase | D-glycero-beta-D-manno-heptose 1,7-bisphosphate(4-) + water -> D-glycero-beta-D-manno-heptose 1-phosphate(2-) + hydrogenphosphate | cytosol | - | IBJIGOLK_04051 | -
3-deoxy -D-manno-octulosonic -acid 8-phosphate synthase | aldehydo-D-arabinose 5-phosphate(2-) + water + phosphonatoenolpyruvate -> 3-deoxy-alpha-D-manno-2-octulosonate-8-phosphate(3-) + hydrogenphosphate | cytosol | 2.5.1.55 | IBJIGOLK_00159 | -
3-deoxy-manno-octulosonate-8-phosphatase | water + 3-deoxy-alpha-D-manno-2-octulosonate-8-phosphate(3-) -> 3-deoxy-alpha-D-manno-oct-2-ulosonate + hydrogenphosphate | cytosol | 3.1.3.45 | IBJIGOLK_02483 | -
3-deoxy-manno-octulosonate cytidylyltransferase | CTP(4-) + 3-deoxy-alpha-D-manno-oct-2-ulosonate -> CMP-3-deoxy-beta-D-manno-octulosonate(2-) + diphosphate(3-) | cytosol | 2.7.7.38 | IBJIGOLK_04826 | -
UDP-3-O-acetylglucosamine deacetylase | water + UDP-3-O-[(3R)-3-hydroxytetradecanoyl]-N-acetylglucosamine(2-) -> acetate + UDP-3-O-[(3R)-3-hydroxytetradecanoyl]-alpha-D-glucosamine(1-) | cytosol | 3.5.1.108 | IBJIGOLK_03948 | -
lipid A transport via ABC system (periplasm) | ATP(4-) [cytosol] + water [cytosol] + (Kdo)2-lipid A(6-) (E. coli) [cytosol] -> ADP(3-) [cytosol] + hydron [cytosol] + (Kdo)2-lipid A(6-) (E. coli) [periplasm] + hydrogenphosphate [cytosol] | several | - | IBJIGOLK_04822 | -
lipid A transport via ABC system (periplasm to extracellular) | ATP(4-) [cytosol] + water [cytosol] + (Kdo)2-lipid A(6-) (E. coli) [periplasm] -> ADP(3-) [cytosol] + hydron [cytosol] + (Kdo)2-lipid A(6-) (E. coli) [extracellular space] + hydrogenphosphate [cytosol] | several | - | IBJIGOLK_03701 and IBJIGOLK_03700 and IBJIGOLK_02484 and IBJIGOLK_02486 and IBJIGOLK_02485 and IBJIGOLK_03909 and IBJIGOLK_04488 | -
enterobacterial common antigen transferase (flippase, cytoplasm to periplasm) | alpha-D-FucNAc4-(1->4)-beta-D-ManNAcA-(1->4)-D-GlcNAc-undecaprenyl diphosphate(3-) [cytosol] -> alpha-D-FucNAc4-(1->4)-beta-D-ManNAcA-(1->4)-D-GlcNAc-undecaprenyl diphosphate(3-) [periplasm] | several | - | IBJIGOLK_03162 | -
UDP-glucuronate C-4'' decarboxylase | NAD(1-) + UDP-alpha-D-glucuronate(3-) -> carbon dioxide + NADH(2-) + UDP-beta-L-threo-pentopyranos-4-ulose(2-) | cytosol | 1.1.1.305 | IBJIGOLK_01423 | -
UDP-4''-ketopentose:UDP-4-amino-4-deoxy-L-arabinose aminotransferase | L-glutamate(1-) + UDP-beta-L-threo-pentopyranos-4-ulose(2-) <-> 2-oxoglutarate(2-) + UDP-4-amino-4-deoxy-beta-L-arabinopyranose(1-) | cytosol | 2.6.1.87 | IBJIGOLK_01421 | -
UDP-L-Ara4N formyltransferase | (6R)-10-formyltetrahydrofolate(2-) + UDP-4-amino-4-deoxy-beta-L-arabinopyranose(1-) -> hydron + (6S)-5,6,7,8-tetrahydrofolate(2-) + UDP-4-deoxy-4-formamido-beta-L-arabinopyranose(2-) | cytosol | 2.1.2.13 | IBJIGOLK_01423 | -
undecaprenyl phosphate transport (cytoplasm to periplasm) | ditrans,polycis-undecaprenyl phosphate(2-) [periplasm] -> ditrans,polycis-undecaprenyl phosphate(2-) [cytosol] | several | - | - | -
KDO(2)-lipid IV A transport via ABC system (periplasm to extracellular) | ATP(4-) [cytosol] + water [cytosol] + (KDO)2-lipid IVA(6-) [periplasm] -> ADP(3-) [cytosol] + hydron [cytosol] + (KDO)2-lipid IVA(6-) [extracellular space] + hydrogenphosphate [cytosol] | several | - | IBJIGOLK_03701 and IBJIGOLK_03700 and IBJIGOLK_02484 and IBJIGOLK_02486 and IBJIGOLK_02485 and IBJIGOLK_03909 and IBJIGOLK_04488 | -
3-hydroxybenzoyl-CoA thioesterase | 3-hydroxybenzoyl-CoA(4-) + water -> 3-hydroxybenzoic acid + coenzyme A(4-) | cytosol | - | IBJIGOLK_04444 | -

Subsystem: Lipopolysaccharide Biosynthesis / Recycling